Propanoate metabolism in Lactobacillus plantarum subsp plantarum ATCC 14917
Subsystem of AGORA2 Lactobacillus plantarum subsp plantarum ATCC 14917, a genome-scale metabolic model of Lactobacillus plantarum subsp plantarum ATCC 14917, version 2.01. It holds 3 reactions and 5 genes.
Reactions are grouped by the subsystem they have in other AGORA2 strains.

- 2-Oxobutanoate + Coenzyme A -> Formate + Propanoyl-CoA in the cytoplasm. 2-Oxobutanoate formate lyase (EC 2.3.1.54), encoded by 525338.3.peg.3.
- hydrogenphosphate + Propanoyl-CoA -> Coenzyme A + Propanoyl phosphate in the cytoplasm. Phosphate acetyltransferase (EC 2.3.1.8), encoded by 525338.3.peg.1382.
- ADP + Propanoyl phosphate <-> ATP + Propionate in the cytoplasm. Propionate kinase (EC 2.7.2.1), encoded by 525338.3.peg.1235 or 525338.3.peg.146 or 525338.3.peg.227.